MetaCyc:methylerythritol phosphate pathway II in Arabidopsis thaliana
Subsystem of Model Exported from COBRA Toolbox (emilpaulitz/PCM), a genome-scale metabolic model of Arabidopsis thaliana. It holds 8 reactions and 7 genes.

reaction | equation | compartment | EC | gene rule | PMID
DXPRI_h: 1-deoxy-D-xylulose-5-phosphate_isomeroreductase | Nicotinamide adenine dinucleotide phosphate + 2-C-Methyl-D-erythritol_4-phosphate <=> Nicotinamide adenine dinucleotide phosphate - reduced + H+, proton + 1-Deoxy-D-xylulose_5-phosphate | chloroplast | 1.1.1.267 | - | -
R05884: isopentenyl-diphosphate:ferredoxin oxidoreductase | 2 H+, proton + 2 Reduced ferredoxin + [PR0101] 1-Hydroxy-2-methyl-2-butenyl_4-diphosphate => H2O, water + [PR0101] Isopentenyl_diphosphate + 2 Oxidized ferredoxin | chloroplast | 1.17.7.4 | KI387_014555 | -
R08210: dimethylallyl diphosphate:ferredoxin oxidoreductase | 2 H+, proton + 2 Reduced ferredoxin + [PR0101] 1-Hydroxy-2-methyl-2-butenyl_4-diphosphate => H2O, water + 2 Oxidized ferredoxin + Dimethylallyl_diphosphate | chloroplast | 1.17.7.4 | KI387_014555 | -
DXS_h: 1-deoxy-D-xylulose-5-phosphate_synthase | Pyruvate + H+, proton + Glyceraldehyde 3-phosphate => CO2, carbon dioxide + 1-Deoxy-D-xylulose_5-phosphate | chloroplast | 2.2.1.7 | KI387_001267 or KI387_034266 or lcl_JAHRHJ020000001.1_prot_KAH9329159.1_1299 | -
MEPCT_h: 2-C-methyl-D-erythritol 4-phosphate cytidylyltransferase | Cytidine triphosphate + H+, proton + 2-C-Methyl-D-erythritol_4-phosphate <=> Diphosphate, Pyrophosphate + 4-Cytidine_5-diphospho-2-C-methyl-D-erythritol | chloroplast | 2.7.7.60 | - | -
CDPMEK_h: CDP-ME_kinase | Adenosine 5-triphosphate + 4-Cytidine_5-diphospho-2-C-methyl-D-erythritol => Adenosine 5-diphosphate + H+, proton + 2-Phospho-4-cytidine_5-diphospho-2-C-methyl-D-erythritol | chloroplast | 2.7.1.148 | - | -
HMEPS_h: (E)-4-hydroxy-3-methylbut-2-enyl-diphosphate synthase | H+, proton + 2 Reduced ferredoxin + 2-C-Methyl-D-erythritol 2 4-cyclodiphosphate => H2O, water + 2 Oxidized ferredoxin + [PR0101] 1-Hydroxy-2-methyl-2-butenyl_4-diphosphate | chloroplast | 1.17.7.1 | KI387_032425 | -
R05637: 2-Phospho-4-(cytidine 5'-diphospho)-2-C-methyl-D-erythritol CMP-lyase (cyclizing) | 2-Phospho-4-cytidine_5-diphospho-2-C-methyl-D-erythritol => Cytidine 5-monophosphate + 2-C-Methyl-D-erythritol 2 4-cyclodiphosphate | chloroplast | 4.6.1.12 | KI387_013305 or lcl_JAHRHJ020000009.1_prot_KAH9301722.1_1840 | -

Genes: KI387_013305, lcl_JAHRHJ020000009.1_prot_KAH9301722.1_1840, KI387_014555, KI387_001267, KI387_034266, lcl_JAHRHJ020000001.1_prot_KAH9329159.1_1299, KI387_032425